One subsystem of KBase model GCF_000092045.1, a genome-scale metabolic model of Rhizobium etli CFN 42: 3 reactions and 2 genes.
The model file names no subsystems; reactions are grouped by the subsystem or pathway that their identifiers have in BiGG, VMH, KEGG or MetaCyc, so a group may be only a fragment of its pathway.

- L-Tryptophan + H+ → CO2 + Tryptamine in the cytosol. L-Tryptophan decarboxy-lyase (EC 4.1.1.105, 4.1.1.28), encoded by RHE_RS13305.
- H+ + Indolepyruvate → CO2 + Indoleacetaldehyde in the cytosol. 3-(indol-3-yl)pyruvate carboxy-lyase [(2-indol-3-yl)acetaldehyde-forming] (EC 4.1.1.43, 4.1.1.74), encoded by RHE_RS13305.
- H2O + Indole-3-acetamide → NH3 + Indoleacetate in the cytosol. Indole-3-acetamide amidohydrolase (EC 3.5.1.4), encoded by RHE_RS19225.

Genes: RHE_RS13305, RHE_RS19225

Subsystem: Tryptophan metabolism